Pathway: Exopolysaccharide biosynthesis - Phaeobacter sp. LSS9
KEGG pathway phq00543
Organism: Phaeobacter sp. LSS9 (Prokaryotes > Bacteria > Alphaproteobacteria > Phaeobacter)
Genes are placed on KEGG's reference pathway by orthology. The organism may not use every step.
Class: Metabolism > Glycan biosynthesis and metabolism

[Genes]
- cysE (D1820_04750): serine O-acetyltransferase [K00640; EC 2.3.1.30]
- D1820_18235: sugar transferase [K16566]
- D1820_17445: glycosyltransferase family 2 protein [K16557; EC 2.4.-.-]
- D1820_17435: glycosyltransferase family 1 protein [K16558; EC 2.-.-.-]
- D1820_17440: glycosyltransferase family 2 protein [K16556; EC 2.4.-.-]
- D1820_17465: glycosyltransferase [K16555; EC 2.4.-.-]
- D1820_17470: glycosyltransferase family 2 protein [K16555; EC 2.4.-.-]
